Taurine and hypotaurine metabolism in Helicobacter pylori SouthAfrica20
Subsystem of 1352356.3 (emmamglass/Bacterial_Pathogens_GENRE_Database), a genome-scale metabolic model of Helicobacter pylori SouthAfrica20. It holds 3 reactions and 3 genes.
The model file names no subsystems; reactions are grouped by the subsystem or pathway that their identifiers have in BiGG, VMH, KEGG or MetaCyc, so a group may be only a fragment of its pathway.
The model names genes by KEGG entries, such as hes:HPSA_05440. These are probably homologs, not this organism's own genes.

- Taurine + (5-L-Glutamyl)-peptide <=> 5-Glutamyl-taurine + Peptide in the cytosol. (5-L-Glutamyl)-Peptide:Taurine 5-Glutamyltransferase (EC 2.3.2.2), encoded by hes:HPSA_05440.
- Phosphate + Acetyl-CoA <=> Acetylphosphate + CoA in the cytosol. Acetyl-Coa:Phosphate Acetyltransferase (EC 2.3.1.8), encoded by hpys:HPSA20_0957.
- ATP + Acetate <=> ADP + Acetylphosphate in the cytosol. Acetate Kinase (Ec:2.7.2.1) (EC 2.7.2.15), encoded by hpys:HPSA20_0956.